Anthocyanin biosynthesis in Pseudomonas putida KT2440
Subsystem of Pseudomonas_SEED_model (Devlin-Moyer/macaw), a genome-scale metabolic model of Pseudomonas putida KT2440. It holds 6 reactions and 1 gene.
The model file names no subsystems; reactions are grouped by the subsystem or pathway that their identifiers have in BiGG, VMH, KEGG or MetaCyc, so a group may be only a fragment of its pathway.

1. hydroxycinnamoyl CoA anthocyanidin 3 5 diglucoside 5 O glucoside 6 O hydroxycinnamoyltransferase, EC 2.3.1.153
   4-Coumaroyl-CoA + Pelargonin <-> CoA + Pelargonidin 3-O-beta-D-glucoside 5-O-(6-coumaroyl-beta-D-glucoside)  (cytosol_0)
   Genes: PP_5411

2. hydroxycinnamoyl CoA anthocyanidin 3 5 diglucoside 5 O glucoside 6 O hydroxycinnamoyltransferase, EC 2.3.1.153
   Caffeoyl-CoA + Cyanin <-> CoA + Cyanidin 3-glucoside 5-caffeoylglucoside  (cytosol_0)
   Genes: PP_5411

3. hydroxycinnamoyl CoA anthocyanidin 3 5 diglucoside 5 O glucoside 6 O hydroxycinnamoyltransferase, EC 2.3.1.153
   Caffeoyl-CoA + Delphin <-> CoA + Delphinidin 3-glucoside 5-caffoyl-glucoside  (cytosol_0)
   Genes: PP_5411

4. hydroxycinnamoyl CoA anthocyanidin 3 5 diglucoside 5 O glucoside 6 O hydroxycinnamoyltransferase, EC 2.3.1.153
   4-Coumaroyl-CoA + Delphin <-> CoA + Delphinidin 3-O-beta-D-glucoside 5-O-(6-coumaroyl-beta-D-glucoside)  (cytosol_0)
   Genes: PP_5411

5. hydroxycinnamoyl CoA anthocyanidin 3 5 diglucoside 5 O glucoside 6 O hydroxycinnamoyltransferase, EC 2.3.1.153
   Caffeoyl-CoA + Pelargonin <-> CoA + Pelargonidin 3-glucoside 5-caffeoylglucoside  (cytosol_0)
   Genes: PP_5411

6. hydroxycinnamoyl CoA anthocyanidin 3 5 diglucoside 5 O glucoside 6 O hydroxycinnamoyltransferase, EC 2.3.1.153
   4-Coumaroyl-CoA + Cyanin <-> CoA + Cyanidin 3-O-beta-D-glucoside 5-O-(6-coumaroyl-beta-D-glucoside)  (cytosol_0)
   Genes: PP_5411